Carbon metabolism - Brevundimonas bullata
KEGG pathway bbul01200
Organism: Brevundimonas bullata (Prokaryotes > Bacteria > Alphaproteobacteria > Brevundimonas)
Projected from a reference pathway through KEGG orthologs, so not all of it need apply to this organism.
Class: Pathway map

## Citrate cycle (TCA cycle, Krebs cycle) (module M00009, complete in this genome)
Step 1: Acetyl-CoA + Oxaloacetate <=> Citrate. Citrate + CoA <=> Acetyl-CoA + H2O + Oxaloacetate (R00351, EC 2.3.3.1). Catalysed by citrate synthase: gltA (U0030_06770).
Step 2: Citrate => Isocitrate. Citrate <=> cis-Aconitate + H2O (R01325, EC 4.2.1.3). Catalysed by aconitate hydratase A / 2-methylisocitrate dehydratase: acnA (U0030_15510). Then: Isocitrate <=> cis-Aconitate + H2O (R01900, EC 4.2.1.3). Catalysed by aconitate hydratase A / 2-methylisocitrate dehydratase: acnA. Alternatively: Citrate <=> Isocitrate (R01324, EC 4.2.1.3). Catalysed by aconitate hydratase A / 2-methylisocitrate dehydratase: acnA.
Step 3: Isocitrate => 2-Oxoglutarate. Isocitrate + NADP+ <=> Oxalosuccinate + NADPH + H+ (R01899, EC 1.1.1.42). Catalysed by isocitrate dehydrogenase: U0030_01530. Then: Oxalosuccinate <=> 2-Oxoglutarate + CO2 (R00268, EC 1.1.1.42). Catalysed by isocitrate dehydrogenase: U0030_01530. Alternatively: Isocitrate + NADP+ <=> 2-Oxoglutarate + CO2 + NADPH + H+ (R00267, EC 1.1.1.42). Catalysed by isocitrate dehydrogenase: U0030_01530.
Step 4: 2-Oxoglutarate + Enzyme N6-(lipoyl)lysine => [Dihydrolipoyllysine-residue succinyltransferase] S-succinyldihydrolipoyllysine. 2-Oxoglutarate + Thiamin diphosphate <=> 3-Carboxy-1-hydroxypropyl-ThPP + CO2 (R00621, EC 1.2.4.2). Catalysed by 2-oxoglutarate dehydrogenase E1 component: U0030_16530. Then: 3-Carboxy-1-hydroxypropyl-ThPP + Enzyme N6-(lipoyl)lysine <=> [Dihydrolipoyllysine-residue succinyltransferase] S-succinyldihydrolipoyllysine + Thiamin diphosphate (R03316, EC 1.2.4.2). Catalysed by 2-oxoglutarate dehydrogenase E1 component: U0030_16530. Alternatively: 2-Oxoglutarate + Enzyme N6-(lipoyl)lysine <=> [Dihydrolipoyllysine-residue succinyltransferase] S-succinyldihydrolipoyllysine + CO2 (R01700, EC 1.2.4.2). Catalysed by 2-oxoglutarate dehydrogenase E1 component: U0030_16530.
Step 5: [Dihydrolipoyllysine-residue succinyltransferase] S-succinyldihydrolipoyllysine => Succinyl-CoA + Enzyme N6-(dihydrolipoyl)lysine. Succinyl-CoA + Enzyme N6-(dihydrolipoyl)lysine <=> CoA + [Dihydrolipoyllysine-residue succinyltransferase] S-succinyldihydrolipoyllysine (R02570, EC 2.3.1.61). Catalysed by 2-oxoglutarate dehydrogenase E2 component (dihydrolipoamide succinyltransferase): odhB (U0030_16535).
Step 6: Enzyme N6-(dihydrolipoyl)lysine => Enzyme N6-(lipoyl)lysine. Enzyme N6-(dihydrolipoyl)lysine + NAD+ <=> Enzyme N6-(lipoyl)lysine + NADH + H+ (R07618, EC 1.8.1.4). Catalysed by dihydrolipoyl dehydrogenase: lpdA (U0030_05545), lpdA (U0030_08390), lpdA (U0030_13480), lpdA (U0030_14210).
Step 7: Succinyl-CoA <=> Succinate. ATP + Succinate + CoA <=> ADP + Orthophosphate + Succinyl-CoA (R00405, EC 6.2.1.5). Catalysed by succinyl-CoA synthetase alpha subunit: sucD (U0030_16525); succinyl-CoA synthetase beta subunit: sucC (U0030_16515). Alternatively: Succinyl-CoA + Acetate <=> Acetyl-CoA + Succinate (R10343, EC 2.8.3.18). Catalysed by succinyl-CoA:acetate CoA-transferase: U0030_09285.
Step 8: Succinate <=> Fumarate. Quinone + Succinate <=> Hydroquinone + Fumarate (R02164, EC 1.3.5.1). Catalysed by succinate dehydrogenase flavoprotein subunit: sdhA (U0030_16430); succinate dehydrogenase iron-sulfur subunit: U0030_16435; succinate dehydrogenase cytochrome b subunit: sdhC (U0030_16420); succinate dehydrogenase membrane anchor subunit: U0030_16425.
Step 9: Fumarate <=> (S)-Malate. (S)-Malate <=> Fumarate + H2O (R01082, EC 4.2.1.2). Catalysed by fumarate hydratase, class II: fumC (U0030_06755).
Step 10: (S)-Malate <=> Oxaloacetate. (S)-Malate + NAD+ <=> Oxaloacetate + NADH + H+ (R00342, EC 1.1.1.37). Catalysed by malate dehydrogenase: mdh (U0030_16405).

## Glycolysis, core module involving three-carbon compounds (module M00002, complete in this genome)
Step 1: Glycerone phosphate <=> D-Glyceraldehyde 3-phosphate. D-Glyceraldehyde 3-phosphate <=> Glycerone phosphate (R01015, EC 5.3.1.1). Catalysed by triosephosphate isomerase (TIM): tpiA (U0030_06825).
Step 2: D-Glyceraldehyde 3-phosphate <=> 3-Phospho-D-glyceroyl phosphate. D-Glyceraldehyde 3-phosphate + Orthophosphate + NAD+ <=> 3-Phospho-D-glyceroyl phosphate + NADH + H+ (R01061, EC 1.2.1.12). Catalysed by glyceraldehyde 3-phosphate dehydrogenase (phosphorylating): gap (U0030_11720).
Step 3: 3-Phospho-D-glyceroyl phosphate <=> 3-Phospho-D-glycerate. ATP + 3-Phospho-D-glycerate <=> ADP + 3-Phospho-D-glyceroyl phosphate (R01512, EC 2.7.2.3). Catalysed by phosphoglycerate kinase: U0030_11725.
Step 4: 3-Phospho-D-glycerate <=> 2-Phospho-D-glycerate. 2-Phospho-D-glycerate <=> 3-Phospho-D-glycerate (R01518, EC 5.4.2.11). Catalysed by 2,3-bisphosphoglycerate-dependent phosphoglycerate mutase: gpmA (U0030_14785).
Step 5: 2-Phospho-D-glycerate <=> Phosphoenolpyruvate. 2-Phospho-D-glycerate <=> Phosphoenolpyruvate + H2O (R00658, EC 4.2.1.11). Catalysed by enolase 1/2/3: eno (U0030_08420).
Step 6: Phosphoenolpyruvate => Pyruvate. ATP + Pyruvate <=> ADP + Phosphoenolpyruvate (R00200, EC 2.7.1.40). Catalysed by pyruvate kinase: pyk (U0030_02365).

## Pentose phosphate pathway, non-oxidative phase, fructose-6P => ribose-5P (module M00007, complete in this genome)
Step 1: D-Fructose 6-phosphate + D-Glyceraldehyde 3-phosphate <=> D-Erythrose 4-phosphate + D-Xylulose 5-phosphate (R01067, EC 2.2.1.1). Catalysed by transketolase: tkt (U0030_11690).
Step 2: D-Erythrose 4-phosphate + D-Fructose 6-phosphate <=> Sedoheptulose 7-phosphate + D-Glyceraldehyde 3-phosphate. Sedoheptulose 7-phosphate + D-Glyceraldehyde 3-phosphate <=> D-Erythrose 4-phosphate + D-Fructose 6-phosphate (R08575, EC 2.2.1.2). Catalysed by transaldolase: fsa (U0030_14185).
Step 3: Sedoheptulose 7-phosphate + D-Glyceraldehyde 3-phosphate <=> D-Ribose 5-phosphate + D-Xylulose 5-phosphate (R01641, EC 2.2.1.1). Catalysed by transketolase: tkt.
Step 4: D-Xylulose 5-phosphate <=> D-Ribulose 5-phosphate. D-Ribulose 5-phosphate <=> D-Xylulose 5-phosphate (R01529, EC 5.1.3.1). Catalysed by ribulose-phosphate 3-epimerase: rpe (U0030_16475).
Step 5: D-Ribulose 5-phosphate <=> D-Ribose 5-phosphate. D-Ribose 5-phosphate <=> D-Ribulose 5-phosphate (R01056, EC 5.3.1.6). Catalysed by ribose 5-phosphate isomerase A: rpiA (U0030_06135).

## Glyoxylate cycle (module M00012, complete in this genome)
Step 1: Acetyl-CoA + Oxaloacetate <=> Citrate. Reaction R00351 (gltA), as in step 1 of module M00009.
Step 2: Citrate => cis-Aconitate. Reaction R01325 (acnA), as in step 2 of module M00009.
Step 3: cis-Aconitate => Isocitrate. Reaction R01900 (acnA), as in step 2 of module M00009.
Step 4: Isocitrate => Glyoxylate. Isocitrate <=> Succinate + Glyoxylate (R00479, EC 4.1.3.1). Catalysed by isocitrate/methylisocitrate lyase: aceA (U0030_03530).
Step 5: Acetyl-CoA + Glyoxylate <=> (S)-Malate. (S)-Malate + CoA <=> Acetyl-CoA + H2O + Glyoxylate (R00472, EC 2.3.3.9). Catalysed by malate synthase: U0030_03770.
Step 6: (S)-Malate <=> Oxaloacetate. Reaction R00342 (mdh), as in step 10 of module M00009.

## Entner-Doudoroff pathway, glucose-6P => glyceraldehyde-3P + pyruvate (module M00008, complete in this genome)
Step 1: beta-D-Glucose 6-phosphate => D-Glucono-1,5-lactone 6-phosphate. beta-D-Glucose 6-phosphate + NADP+ <=> D-Glucono-1,5-lactone 6-phosphate + NADPH + H+ (R02736, EC 1.1.1.363, 1.1.1.49). Catalysed by glucose-6-phosphate 1-dehydrogenase: zwf (U0030_12815).
Step 2: D-Glucono-1,5-lactone 6-phosphate => 6-Phospho-D-gluconate. D-Glucono-1,5-lactone 6-phosphate + H2O <=> 6-Phospho-D-gluconate (R02035, EC 3.1.1.31). Catalysed by 6-phosphogluconolactonase: pgl (U0030_12820).
Step 3: 6-Phospho-D-gluconate => 2-Dehydro-3-deoxy-6-phospho-D-gluconate. 6-Phospho-D-gluconate <=> 2-Dehydro-3-deoxy-6-phospho-D-gluconate + H2O (R02036, EC 4.2.1.12). Catalysed by phosphogluconate dehydratase: edd (U0030_12825).
Step 4: 2-Dehydro-3-deoxy-6-phospho-D-gluconate <=> D-Glyceraldehyde 3-phosphate + Pyruvate (R05605, EC 4.1.2.14). Catalysed by 2-dehydro-3-deoxyphosphogluconate aldolase / (4S)-4-hydroxy-2-oxoglutarate aldolase: U0030_12880.

## Glycine cleavage system (module M00621, complete in this genome)
Step 1: Glycine + Lipoylprotein <=> [Protein]-S8-aminomethyldihydrolipoyllysine + CO2 (R03425, EC 1.4.4.2). Catalysed by glycine cleavage system P protein (glycine dehydrogenase) subunit 1: gcvPA (U0030_03105); glycine cleavage system P protein (glycine dehydrogenase) subunit 2: gcvPB (U0030_03095).
Step 2: [Protein]-S8-aminomethyldihydrolipoyllysine + Tetrahydrofolate <=> Dihydrolipoylprotein + 5,10-Methylenetetrahydrofolate + Ammonia (R04125, EC 2.1.2.10). Catalysed by glycine cleavage system T protein (aminomethyltransferase): gcvT (U0030_03115).
Step 3: Dihydrolipoylprotein => Lipoylprotein. Dihydrolipoylprotein + NAD+ <=> Lipoylprotein + NADH + H+ (R03815, EC 1.8.1.4). Catalysed by dihydrolipoyl dehydrogenase: lpdA.
Step 4: From the substrate of step 2: Glycine + Tetrahydrofolate => Ammonia + 5,10-Methylenetetrahydrofolate. Glycine + Tetrahydrofolate + NAD+ <=> 5,10-Methylenetetrahydrofolate + Ammonia + CO2 + NADH + H+ (R01221, EC 1.4.1.27). Catalysed by glycine cleavage system P protein (glycine dehydrogenase) subunit 1: gcvPA; glycine cleavage system P protein (glycine dehydrogenase) subunit 2: gcvPB; dihydrolipoyl dehydrogenase: lpdA; glycine cleavage system T protein (aminomethyltransferase): gcvT; glycine cleavage system H protein: gcvH (U0030_03110).

## Propanoyl-CoA metabolism, propanoyl-CoA => succinyl-CoA (module M00741, complete in this genome)
Step 1: Propanoyl-CoA => (S)-Methylmalonyl-CoA. ATP + Propanoyl-CoA + HCO3- <=> ADP + Orthophosphate + (S)-Methylmalonyl-CoA (R01859, EC 6.4.1.3). Catalysed by propionyl-CoA carboxylase alpha subunit: U0030_10580; propionyl-CoA carboxylase beta subunit: U0030_10590.
Step 2: (S)-Methylmalonyl-CoA => (R)-Methylmalonyl-CoA. (R)-Methylmalonyl-CoA <=> (S)-Methylmalonyl-CoA (R02765, EC 5.1.99.1). Catalysed by methylmalonyl-CoA/ethylmalonyl-CoA epimerase: mce (U0030_10565).
Step 3: (R)-Methylmalonyl-CoA <=> Succinyl-CoA (R00833, EC 5.4.99.2). Catalysed by methylmalonyl-CoA mutase: scpA (U0030_10570), U0030_10575.

## CAM (Crassulacean acid metabolism), light (module M00169, complete in this genome)
Step 1: (S)-Malate <=> Pyruvate + CO2. (S)-Malate + NADP+ <=> Pyruvate + CO2 + NADPH + H+ (R00216, EC 1.1.1.40). Catalysed by malate dehydrogenase (oxaloacetate-decarboxylating)(NADP+): U0030_15430.
Step 2: Pyruvate => Phosphoenolpyruvate. ATP + Pyruvate + Orthophosphate <=> AMP + Phosphoenolpyruvate + Diphosphate (R00206, EC 2.7.9.1). Catalysed by pyruvate, orthophosphate dikinase: ppdK (U0030_11520).

## Reductive pentose phosphate cycle (Calvin cycle) (module M00165, partly present)
Step 1: CO2 + D-Ribulose 1,5-bisphosphate => 3-Phospho-D-glycerate. Reaction R00024. No gene is listed for this step.
Step 2: 3-Phospho-D-glycerate <=> 3-Phospho-D-glyceroyl phosphate. Reaction R01512 (U0030_11725), as in step 3 of module M00002.
Step 3: 3-Phospho-D-glyceroyl phosphate <=> D-Glyceraldehyde 3-phosphate. Reaction R01061 (gap), as in step 2 of module M00002.
Step 4: D-Glyceraldehyde 3-phosphate <=> Glycerone phosphate. Reaction R01015 (tpiA), as in step 1 of module M00002.
Step 5: D-Glyceraldehyde 3-phosphate + Glycerone phosphate <=> D-Fructose 1,6-bisphosphate. D-Fructose 1,6-bisphosphate <=> Glycerone phosphate + D-Glyceraldehyde 3-phosphate (R01068, EC 4.1.2.13). Catalysed by fructose-bisphosphate aldolase, class II: fba (U0030_02140).
Step 6: D-Fructose 1,6-bisphosphate => D-Fructose 6-phosphate. D-Fructose 1,6-bisphosphate + H2O <=> D-Fructose 6-phosphate + Orthophosphate (R00762, EC 3.1.3.11). Catalysed by fructose-1,6-bisphosphatase I: U0030_03120.
Step 7: D-Fructose 6-phosphate + D-Glyceraldehyde 3-phosphate <=> D-Erythrose 4-phosphate + D-Xylulose 5-phosphate. Reaction R01067 (tkt), as in step 1 of module M00007.
Step 8: D-Erythrose 4-phosphate + Glycerone phosphate => Sedoheptulose 1,7-bisphosphate. Sedoheptulose 1,7-bisphosphate <=> Glycerone phosphate + D-Erythrose 4-phosphate (R01829, EC 4.1.2.13). Catalysed by fructose-bisphosphate aldolase, class II: fba.
Step 9: From the product of step 7: D-Erythrose 4-phosphate + D-Fructose 6-phosphate <=> Sedoheptulose 7-phosphate + D-Glyceraldehyde 3-phosphate. Reaction R08575 (fsa), as in step 2 of module M00007.
Step 10: From the product of step 8: Sedoheptulose 1,7-bisphosphate => Sedoheptulose 7-phosphate. Reaction R01845. No gene is listed for this step.
Step 11: Sedoheptulose 7-phosphate + D-Glyceraldehyde 3-phosphate <=> D-Ribose 5-phosphate + D-Xylulose 5-phosphate. Reaction R01641 (tkt), as in step 3 of module M00007.
Step 12: D-Ribose 5-phosphate <=> D-Ribulose 5-phosphate. Reaction R01056 (rpiA), as in step 5 of module M00007.
Step 13: From the product of step 11: D-Xylulose 5-phosphate <=> D-Ribulose 5-phosphate. Reaction R01529 (rpe), as in step 4 of module M00007.
Step 14: D-Ribulose 5-phosphate => D-Ribulose 1,5-bisphosphate. Reaction R01523. No gene is listed for this step.

## Pentose phosphate pathway (Pentose phosphate cycle) (module M00004, partly present)
Step 1: beta-D-Glucose 6-phosphate => D-Glucono-1,5-lactone 6-phosphate. Reaction R02736 (zwf), as in step 1 of module M00008. Alternatively: beta-D-Glucose 6-phosphate + NAD+ <=> D-Glucono-1,5-lactone 6-phosphate + NADH + H+ (R10907, EC 1.1.1.363). Catalysed by glucose-6-phosphate 1-dehydrogenase: zwf.
Step 2: D-Glucono-1,5-lactone 6-phosphate => 6-Phospho-D-gluconate. Reaction R02035 (pgl), as in step 2 of module M00008.
Step 3: 6-Phospho-D-gluconate => D-Ribulose 5-phosphate. Reaction R01528 or R10221. No gene is listed for this step.
Step 4: D-Ribulose 5-phosphate <=> D-Xylulose 5-phosphate. Reaction R01529 (rpe), as in step 4 of module M00007.
Step 5: From the product of step 3: D-Ribulose 5-phosphate <=> D-Ribose 5-phosphate. Reaction R01056 (rpiA), as in step 5 of module M00007.
Step 6: D-Ribose 5-phosphate + D-Xylulose 5-phosphate <=> Sedoheptulose 7-phosphate + D-Glyceraldehyde 3-phosphate. Reaction R01641 (tkt), as in step 3 of module M00007.
Step 7: Sedoheptulose 7-phosphate + D-Glyceraldehyde 3-phosphate <=> D-Erythrose 4-phosphate + D-Fructose 6-phosphate. Reaction R08575 (fsa), as in step 2 of module M00007.
Step 8: D-Erythrose 4-phosphate + D-Xylulose 5-phosphate <=> D-Fructose 6-phosphate + D-Glyceraldehyde 3-phosphate. Reaction R01067 (tkt), as in step 1 of module M00007.
Step 9: D-Fructose 6-phosphate <=> alpha-D-Glucose 6-phosphate. alpha-D-Glucose 6-phosphate <=> D-Fructose 6-phosphate (R13199, EC 5.3.1.9). Catalysed by glucose-6-phosphate isomerase: pgi (U0030_15275).
Step 10: alpha-D-Glucose 6-phosphate <=> beta-D-Glucose 6-phosphate (R02739, EC 5.3.1.9). Catalysed by glucose-6-phosphate isomerase: pgi.

## Ethylmalonyl pathway (module M00373, partly present)
Step 1: Acetyl-CoA <=> Acetoacetyl-CoA. 2 Acetyl-CoA <=> CoA + Acetoacetyl-CoA (R00238, EC 2.3.1.9). Catalysed by acetyl-CoA C-acetyltransferase: U0030_00560, U0030_02555, U0030_02590, U0030_03645, U0030_14295, U0030_14555.
Step 2: Acetoacetyl-CoA <=> (R)-3-Hydroxybutanoyl-CoA. (R)-3-Hydroxybutanoyl-CoA + NADP+ <=> Acetoacetyl-CoA + NADPH + H+ (R01977, EC 1.1.1.36). Catalysed by acetoacetyl-CoA reductase: phbB (U0030_00950).
Step 3: (R)-3-Hydroxybutanoyl-CoA <=> Crotonoyl-CoA. (R)-3-Hydroxybutanoyl-CoA <=> Crotonoyl-CoA + H2O (R03027, EC 4.2.1.55). Catalysed by 3-hydroxybutyryl-CoA dehydratase: U0030_03170.
Step 4: Crotonoyl-CoA => (2S)-Ethylmalonyl-CoA. Reaction R09291. No gene is listed for this step.
Step 5: (2S)-Ethylmalonyl-CoA <=> (2R)-Ethylmalonyl-CoA (R09979, EC 5.1.99.1). Catalysed by methylmalonyl-CoA/ethylmalonyl-CoA epimerase: mce.
Step 6: (2R)-Ethylmalonyl-CoA => (2S)-Methylsuccinyl-CoA. Reaction R09292. No gene is listed for this step.
Step 7: (2S)-Methylsuccinyl-CoA => 2-Methylfumaryl-CoA. Reaction R09293. No gene is listed for this step.
Step 8: 2-Methylfumaryl-CoA <=> L-erythro-3-Methylmalyl-CoA. Reaction R05076. No gene is listed for this step.
Step 9: L-erythro-3-Methylmalyl-CoA <=> Propanoyl-CoA + Glyoxylate. Reaction R00934. No gene is listed for this step.
Step 10: Glyoxylate <=> L-Malyl-CoA. Reaction R00473. No gene is listed for this step.
Step 11: L-Malyl-CoA => (S)-Malate. Reaction R10612. No gene is listed for this step.
Step 12: From the product of step 9: Propanoyl-CoA => (S)-Methylmalonyl-CoA. Reaction R01859 (U0030_10580, U0030_10590), as in step 1 of module M00741.
Step 13: (S)-Methylmalonyl-CoA => (R)-Methylmalonyl-CoA. Reaction R02765 (mce), as in step 2 of module M00741.
Step 14: (R)-Methylmalonyl-CoA => Succinyl-CoA. Reaction R00833 (scpA, U0030_10575), as in step 3 of module M00741.

## Serine biosynthesis, glycerate-3P => serine (module M00020, partly present)
Step 1: 3-Phospho-D-glycerate => 3-Phosphonooxypyruvate. 3-Phospho-D-glycerate + NAD+ <=> 3-Phosphonooxypyruvate + NADH + H+ (R01513, EC 1.1.1.95). Catalysed by D-3-phosphoglycerate dehydrogenase / 2-oxoglutarate reductase: serA (U0030_10765).
Step 2: 3-Phosphonooxypyruvate => O-Phospho-L-serine. O-Phospho-L-serine + 2-Oxoglutarate <=> 3-Phosphonooxypyruvate + L-Glutamate (R04173, EC 2.6.1.52). Catalysed by phosphoserine aminotransferase: U0030_02110.
Step 3: O-Phospho-L-serine => L-Serine. Reaction R00582. No gene is listed for this step.

## Further reactions
  Acetyl-CoA => Malonyl-CoA. ATP + Acetyl-CoA + HCO3- <=> ADP + Orthophosphate + Malonyl-CoA (R00742, EC 6.4.1.2). Catalysed by acetyl-CoA carboxylase, biotin carboxylase subunit: accC (U0030_08540); acetyl-CoA carboxylase carboxyl transferase subunit alpha: U0030_06440; acetyl-CoA carboxylase carboxyl transferase subunit beta: U0030_14605; acetyl-CoA carboxylase biotin carboxyl carrier protein: accB (U0030_08535).
  3-Hydroxypropionyl-CoA => Propenoyl-CoA. 3-Hydroxypropionyl-CoA <=> Propenoyl-CoA + H2O (R03045, EC 4.2.1.17). Catalysed by 3-hydroxyacyl-CoA dehydrogenase / enoyl-CoA hydratase / 3-hydroxybutyryl-CoA epimerase: U0030_14300.
  Crotonoyl-CoA <=> (S)-3-Hydroxybutanoyl-CoA. (S)-3-Hydroxybutanoyl-CoA <=> Crotonoyl-CoA + H2O (R03026, EC 4.2.1.17). Catalysed by 3-hydroxyacyl-CoA dehydrogenase / enoyl-CoA hydratase / 3-hydroxybutyryl-CoA epimerase: U0030_14300.
  (S)-3-Hydroxybutanoyl-CoA <=> Acetoacetyl-CoA. (S)-3-Hydroxybutanoyl-CoA + NAD+ <=> Acetoacetyl-CoA + NADH + H+ (R01975, EC 1.1.1.35). Catalysed by 3-hydroxyacyl-CoA dehydrogenase / enoyl-CoA hydratase / 3-hydroxybutyryl-CoA epimerase: U0030_14300.
  Phosphoenolpyruvate => Oxaloacetate. Orthophosphate + Oxaloacetate <=> H2O + Phosphoenolpyruvate + CO2 (R00345, EC 4.1.1.31). Catalysed by phosphoenolpyruvate carboxylase: ppc (U0030_15190).
  alpha-D-Glucose => alpha-D-Glucose 6-phosphate. ATP + alpha-D-Glucose <=> ADP + alpha-D-Glucose 6-phosphate (R01786, EC 2.7.1.2). Catalysed by glucokinase: glk (U0030_12830).
  Hydrogen peroxide => Oxygen. 2 Hydrogen peroxide <=> Oxygen + 2 H2O (R00009, EC 1.11.1.6). Catalysed by catalase: U0030_08080.
  Glycine => L-Serine. 5,10-Methylenetetrahydrofolate + Glycine + H2O <=> Tetrahydrofolate + L-Serine (R00945, EC 2.1.2.1). Catalysed by glycine hydroxymethyltransferase: glyA (U0030_06165).
  D-Glycerate => 3-Phospho-D-glycerate. ATP + D-Glycerate <=> ADP + 3-Phospho-D-glycerate (R01514, EC 2.7.1.31). Catalysed by D-glycerate 3-kinase: U0030_16445.
  Acetate => Acetyl-CoA. ATP + Acetate + CoA <=> AMP + Diphosphate + Acetyl-CoA (R00235, EC 6.2.1.1). Catalysed by acetyl-CoA synthetase: acs (U0030_01565).
  10-Formyltetrahydrofolate => 5,10-Methenyltetrahydrofolate. 5,10-Methenyltetrahydrofolate + H2O <=> 10-Formyltetrahydrofolate + H+ (R01655, EC 3.5.4.9). Catalysed by methylenetetrahydrofolate dehydrogenase (NADP+) / methenyltetrahydrofolate cyclohydrolase: folD (U0030_09715).
  5,10-Methenyltetrahydrofolate => 5,10-Methylenetetrahydrofolate. 5,10-Methylenetetrahydrofolate + NADP+ <=> 5,10-Methenyltetrahydrofolate + NADPH (R01220, EC 1.5.1.5). Catalysed by methylenetetrahydrofolate dehydrogenase (NADP+) / methenyltetrahydrofolate cyclohydrolase: folD.
  5,10-Methylenetetrahydrofolate => 5-Methyltetrahydrofolate. 5-Methyltetrahydrofolate + NAD+ <=> 5,10-Methylenetetrahydrofolate + NADH + H+ (R07168, EC 1.5.1.54). Catalysed by methylenetetrahydrofolate reductase (NADH): metF (U0030_09875).
  3-Oxopropanoate => Acetyl-CoA. 3-Oxopropanoate + CoA + NAD+ <=> Acetyl-CoA + CO2 + NADH + H+ (R00705, EC 1.2.1.18, 1.2.1.27). Catalysed by malonate-semialdehyde dehydrogenase (acetylating) / methylmalonate-semialdehyde dehydrogenase: U0030_10615.
  3-Oxopropanoate => Acetyl-CoA. 3-Oxopropanoate + CoA + NADP+ <=> Acetyl-CoA + CO2 + NADPH + H+ (R00706, EC 1.2.1.18). Catalysed by malonate-semialdehyde dehydrogenase (acetylating) / methylmalonate-semialdehyde dehydrogenase: U0030_10615.
  2-Dehydro-3-deoxy-D-gluconate => 2-Dehydro-3-deoxy-6-phospho-D-gluconate. ATP + 2-Dehydro-3-deoxy-D-gluconate <=> ADP + 2-Dehydro-3-deoxy-6-phospho-D-gluconate (R01541, EC 2.7.1.45). Catalysed by 2-dehydro-3-deoxygluconokinase: U0030_00215.
  L-Serine => O-Acetyl-L-serine. L-Serine + Acetyl-CoA <=> O-Acetyl-L-serine + CoA (R00586, EC 2.3.1.30). Catalysed by serine O-acetyltransferase: cysE (U0030_05195).
  D-Ribose 5-phosphate <=> 5-Phospho-alpha-D-ribose 1-diphosphate. ATP + D-Ribose 5-phosphate <=> AMP + 5-Phospho-alpha-D-ribose 1-diphosphate (R01049, EC 2.7.6.1). Catalysed by ribose-phosphate pyrophosphokinase: U0030_10405.
  (Z)-But-2-ene-1,2,3-tricarboxylate <=> (2S,3R)-3-Hydroxybutane-1,2,3-tricarboxylate. (2S,3R)-3-Hydroxybutane-1,2,3-tricarboxylate <=> (Z)-But-2-ene-1,2,3-tricarboxylate + H2O (R04425, EC 4.2.1.99). Catalysed by aconitate hydratase A / 2-methylisocitrate dehydratase: acnA.
  Pyruvate => Acetyl-CoA. Pyruvate + CoA + NAD+ <=> Acetyl-CoA + CO2 + NADH + H+ (R00209, EC 1.2.1.104). Catalysed by pyruvate dehydrogenase E1 component subunit alpha: pdhA (U0030_08410); pyruvate dehydrogenase E1 component subunit beta: U0030_08405; dihydrolipoyl dehydrogenase: lpdA; pyruvate dehydrogenase E2 component (dihydrolipoyllysine-residue acetyltransferase): U0030_08400.
  (S)-3-Hydroxybutanoyl-CoA <=> Acetoacetyl-CoA. (S)-3-Hydroxybutanoyl-CoA + NADP+ <=> Acetoacetyl-CoA + NADPH + H+ (R01976, EC 1.1.1.157). Catalysed by 3-hydroxybutyryl-CoA dehydrogenase: U0030_15050.
  2-Oxoglutarate => Succinyl-CoA. 2-Oxoglutarate + CoA + NAD+ <=> Succinyl-CoA + CO2 + NADH + H+ (R08549, EC 1.2.1.105). Catalysed by 2-oxoglutarate dehydrogenase E1 component: U0030_16530; dihydrolipoyl dehydrogenase: lpdA; 2-oxoglutarate dehydrogenase E2 component (dihydrolipoamide succinyltransferase): odhB.
  alpha-D-Glucose 6-phosphate <=> beta-D-Fructose 6-phosphate (R02740, EC 5.3.1.9). Catalysed by glucose-6-phosphate isomerase: pgi.
  L-Serine => Ammonia + Pyruvate. L-Serine <=> Pyruvate + Ammonia (R00220, EC 4.3.1.19). Catalysed by threonine dehydratase: ilvA (U0030_01240), U0030_13135, U0030_16215.
  Formaldehyde => Formate. S-Formylglutathione + H2O <=> Formate + Glutathione (R00527, EC 3.1.2.12). Catalysed by S-formylglutathione hydrolase: fghA (U0030_01505).
  Formaldehyde => Formate. S-(Hydroxymethyl)glutathione + NAD+ <=> S-Formylglutathione + NADH + H+ (R06983, EC 1.1.1.284). Catalysed by S-(hydroxymethyl)glutathione dehydrogenase / alcohol dehydrogenase: U0030_01485.

## Modules complete in this genome
  Cysteine biosynthesis, serine => cysteine (M00021)
  Citrate cycle, first carbon oxidation, oxaloacetate => 2-oxoglutarate (M00010)
  Citrate cycle, second carbon oxidation, 2-oxoglutarate => oxaloacetate (M00011)
  Glyoxylate cycle (M00012)
  Glycolysis, core module involving three-carbon compounds (M00002)
  PRPP biosynthesis, ribose-5P => PRPP (M00005)
  Pentose phosphate pathway, non-oxidative phase, fructose-6P => ribose-5P (M00007)
  Entner-Doudoroff pathway, glucose-6P => glyceraldehyde-3P + pyruvate (M00008)
  Citrate cycle (TCA cycle, Krebs cycle) (M00009)
  Propanoyl-CoA metabolism, propanoyl-CoA => succinyl-CoA (M00741)
  Glycine cleavage system (M00621)
  CAM (Crassulacean acid metabolism), dark (M00168)
  Pyruvate oxidation, pyruvate => acetyl-CoA (M00307)
  CAM (Crassulacean acid metabolism), light (M00169)
